Vitamin A metabolism in Lactobacillus rhamnosus R0011
Subsystem of AGORA2 Lactobacillus rhamnosus R0011, a genome-scale metabolic model of Lactobacillus rhamnosus R0011, version 2.01. It holds 4 reactions and 7 genes.
Reactions are grouped by the subsystem they have in other AGORA2 strains.

1. Retinol Dehydrogenase (All-Trans), EC 1.1.1.1, 1.1.1.105
   NAD+ + All-trans-Retinol ⇌ H+ + NADH + All-trans-Retinal  (cytoplasm)
   Genes: R0011_RS03865 or R0011_RS08160 or WP_005714272.1 or WP_044433992.1

2. Retinol Isomerase (11-Cis), EC 5.2.1.7
   All-trans-Retinol ⇌ 11-cis-retinol  (cytoplasm)
   Genes: tpiA [WP_005684530.1]

3. Long-Chain-Alcohol O-Fatty-Acyltransferase, EC 2.3.1.75, 2.3.1.76, 2.3.1.135
   Palmitoyl-CoA (n-C16:0CoA) + 11-cis-retinol ⇌ 11-Cis-Retinyl-Palmitate + CoA  (cytoplasm)
   Genes: WP_005711880.1 or R0011_RS12805

4. Acyl-CoA:retinol O-acyltransferase
   Acyl coenzyme A + All-trans-Retinol ⇌ Retinyl Ester + CoA + H+  (cytoplasm)
   Genes: R0011_RS12805 or WP_005711880.1